A3M17 (sirno/niche_expansion_data): Central Metabolism
Organism: an organism or community that the file does not name
5 reactions and 9 genes.
The model file names no subsystems; reactions are grouped by the subsystem or pathway that their identifiers have in BiGG, VMH, KEGG or MetaCyc, so a group may be only a fragment of its pathway.

- FAD + Glycerol 3-phosphate -> Dihydroxyacetone phosphate + FADH2 in the cytosol. Glycerol-3-phosphate dehydrogenase (FAD) (EC 1.1.99.5), encoded by SEED_fig_6666666_289164_peg_1690 or SEED_fig_6666666_289164_peg_3084.
- H+ + NADPH + Succinic semialdehyde <-> Gamma-hydroxybutyrate + NADP+ in the cytosol. Gamma-hydroxybutyrate dehydrogenase (NADPH) (EC 1.1.1.-, 1.1.1.), encoded by SEED_fig_6666666_289164_peg_4380.
- Myo-Inositol + NAD+ -> H+ + NADH + 2-Inosose in the cytosol. Inositol 2-dehydrogenase (EC 1.1.1.18), encoded by SEED_fig_6666666_289164_peg_1240 or SEED_fig_6666666_289164_peg_2661 or SEED_fig_6666666_289164_peg_3516.
- Acetoacetate + Succinyl-CoA -> Acetoacetyl-CoA + Succinate in the cytosol. 3-oxoacid CoA-transferase (Succinyl-CoA: acetoacetate) (EC 2.8.3.5), encoded by SEED_fig_6666666_289164_peg_2807 or SEED_fig_6666666_289164_peg_2808 or (SEED_fig_6666666_289164_peg_2807 and SEED_fig_6666666_289164_peg_2808).
- ATP + Phosphate + Pyruvate -> AMP + H+ + Phosphoenolpyruvate + Diphosphate in the cytosol. Pyruvate,phosphate dikinase. (EC 2.7.9.1), encoded by SEED_fig_6666666_289164_peg_3224.